One subsystem of 374_genome (pavan-kumar-s/community_modelling), a genome-scale metabolic model of an organism or community that the file does not name: 7 reactions and 5 genes.

- H2O + Sucrose -> D-Glucose + D-Fructose in the cytosol. sucrose glucohydrolase (EC 3.2.1.26, 3.2.1.48), encoded by NODE_1_166442_167818 or NODE_1_169423_170856 or NODE_1_940224_941663. KEGG R00801, R06087; MetaNetX MNXR104638.
- D-fructose-1,6-bisphosphate <-> Glycerone-phosphate + Glyceraldehyde3-phosphate in the cytosol. D-fructose-1,6-bisphosphate D-glyceraldehyde-3-phosphate-lyase (glycerone-phosphate-forming) (EC 4.1.2.13, 4.1.2.7), encoded by NODE_2_430677_429817. KEGG R01068; MetaNetX MNXR99459.
- Glyceraldehyde3-phosphate <-> Glycerone-phosphate in the cytosol. D-glyceraldehyde-3-phosphate aldose-ketose-isomerase (EC 5.3.1.1), encoded by NODE_2_388238_387531. KEGG R01015; MetaNetX MNXR104918.
- Sedoheptulose 1,7-bisphosphate <-> Glycerone-phosphate + D-Erythrose4-phosphate in the cytosol. Sedoheptulose 1,7-bisphosphate D-glyceraldehyde-3-phosphate-lyase (EC 4.1.2.13, 4.1.2.7), encoded by NODE_2_430677_429817. KEGG R01829; MetaNetX MNXR99461.
- D-fructose-1-phosphate <-> Glycerone-phosphate + D-Glyceraldehyde in the cytosol. D-Fructose 1-phosphate D-glyceraldehyde-3-phosphate-lyase (EC 4.1.2.13, 4.1.2.7), encoded by NODE_2_430677_429817. KEGG R02568; MetaNetX MNXR99460.
- 1,6-di-O-phosphonato-beta-D-fructofuranose <-> Glycerone-phosphate + Glyceraldehyde3-phosphate in the cytosol. beta-D-fructose-1,6-bisphosphate D-glyceraldehyde-3-phosphate-lyase (glycerone-phosphate-forming) (EC 4.1.2.13, 4.1.2.7), encoded by NODE_2_430677_429817.
- H2O + Sucrose -> ALPHA-D-GLUCOSE + FRUCTOSE in the cytosol. sucrose alpha-glucohydrolase (EC 3.2.1.26, 3.2.1.48), encoded by NODE_1_166442_167818 or NODE_1_169423_170856.

Genes: NODE_1_166442_167818, NODE_1_169423_170856, NODE_1_940224_941663, NODE_2_388238_387531, NODE_2_430677_429817

Subsystem: sucrose degradation V (sucrose alpha-glucosidase)